One subsystem of AGORA2 Enterococcus faecalis ERV116, a genome-scale metabolic model of Enterococcus faecalis ERV116, version 2.01: 3 reactions and 3 genes.

1. 2-Isopentenyl-diphosphate:ATP delta2-isopentenyltransferase
   ATP + Dimethylallyl diphosphate + proton ⇌ Isopentenyladenosine-5-triphosphate + Diphosphate  (cytosol)
   Genes: HMPREF1329_RS11860 or WP_002416013.1

2. O-Acetyl-L-serine acetate-lyase (adding N6-substituted adenine)
   O-Acetyl-L-serine + trans-Zeatin ⇌ Acetate + proton + Lupinate  (cytosol)
   Genes: WP_002363948.1

3. 2-Isopentenyl-diphosphate:ADP delta2-isopentenyltransferase
   ADP + Dimethylallyl diphosphate + proton ⇌ Isopnetenyladenosine-5-diphosphate + Diphosphate  (cytosol)
   Genes: HMPREF1329_RS11860 or WP_002416013.1

Genes: HMPREF1329_RS11860, WP_002416013.1, WP_002363948.1

Subsystem: Zeatin biosynthesis